A KEGG organism pathway
Organism: Escherichia coli K-12 W3110 (Prokaryotes > Bacteria > Enterobacteria > Escherichia) (part 2 of 2)
Genes are placed on KEGG's reference pathway by orthology. The organism may not use every step.

[Further reactions]
  Succinate semialdehyde <=> Succinate. Succinate semialdehyde + NAD+ + H2O <=> Succinate + NADH + H+ (R00713, EC 1.2.1.16, 1.2.1.24). Catalysed by succinate-semialdehyde dehydrogenase / glutarate-semialdehyde dehydrogenase: gabD; succinate-semialdehyde dehydrogenase: yneI (JW5247).
  Succinate semialdehyde <=> Succinate. Succinate semialdehyde + NADP+ + H2O <=> Succinate + NADPH + H+ (R00714, EC 1.2.1.16, 1.2.1.79). Catalysed by succinate-semialdehyde dehydrogenase / glutarate-semialdehyde dehydrogenase: gabD; succinate-semialdehyde dehydrogenase: yneI.
  (S)-3-Hydroxybutanoyl-CoA <=> Acetoacetyl-CoA. (S)-3-Hydroxybutanoyl-CoA + NADP+ <=> Acetoacetyl-CoA + NADPH + H+ (R01976, EC 1.1.1.157). Catalysed by 3-hydroxybutyryl-CoA dehydrogenase: paaH.
  L-Glutamate <=> L-Glutamine. 2 L-Glutamate + NADP+ <=> L-Glutamine + 2-Oxoglutarate + NADPH + H+ (R00114, EC 1.4.1.13). Catalysed by glutamate synthase (NADPH) large chain: gltB; glutamate synthase (NADPH) small chain: gltD.
  2-Oxoglutarate <=> Succinyl-CoA. 2-Oxoglutarate + CoA + NAD+ <=> Succinyl-CoA + CO2 + NADH + H+ (R08549, EC 1.2.1.105). Catalysed by 2-oxoglutarate dehydrogenase E1 component: sucA (JW0715); dihydrolipoyl dehydrogenase: lpd; 2-oxoglutarate dehydrogenase E2 component (dihydrolipoamide succinyltransferase): sucB (JW0716).
  L-Glutamate <=> 4-Aminobutanoate. L-Glutamate <=> 4-Aminobutanoate + CO2 (R00261, EC 4.1.1.15). Catalysed by glutamate decarboxylase: gadB (JW1488), gadA (JW3485).
  4-Aminobutanoate <=> Succinate semialdehyde. 4-Aminobutanoate + 2-Oxoglutarate <=> Succinate semialdehyde + L-Glutamate (R01648, EC 2.6.1.19). Catalysed by 4-aminobutyrate aminotransferase: puuE (JW1295); 4-aminobutyrate aminotransferase / (S)-3-amino-2-methylpropionate transaminase / 5-aminovalerate transaminase: gabT.
  L-Glutamate <=> L-Glutamyl-tRNA(Glu). tRNA(Glu) + L-Glutamate + ATP <=> L-Glutamyl-tRNA(Glu) + Diphosphate + AMP (R05578, EC 6.1.1.17). Catalysed by glutamyl-tRNA synthetase: gltX (JW2395).
  L-Glutamyl-tRNA(Glu) <=> (S)-4-Amino-5-oxopentanoate. L-Glutamyl-tRNA(Glu) + NADPH + H+ <=> (S)-4-Amino-5-oxopentanoate + tRNA(Glu) + NADP+ (R04109, EC 1.2.1.70). Catalysed by glutamyl-tRNA reductase: hemA (JW1201).
  (S)-4-Amino-5-oxopentanoate <=> 5-Aminolevulinate. 5-Aminolevulinate <=> (S)-4-Amino-5-oxopentanoate (R02272, EC 5.4.3.8). Catalysed by glutamate-1-semialdehyde 2,1-aminomutase: hemL (JW0150).
  5-Aminolevulinate <=> Porphobilinogen. 2 5-Aminolevulinate <=> Porphobilinogen + 2 H2O (R00036, EC 4.2.1.24). Catalysed by porphobilinogen synthase: hemB (JW0361).
  Porphobilinogen <=> Hydroxymethylbilane. 4 Porphobilinogen + H2O <=> Hydroxymethylbilane + 4 Ammonia (R00084, EC 2.5.1.61). Catalysed by hydroxymethylbilane synthase: hemC (JW5932).
  Hydroxymethylbilane <=> Uroporphyrinogen III. Hydroxymethylbilane <=> Uroporphyrinogen III + H2O (R03165, EC 4.2.1.75). Catalysed by uroporphyrinogen-III synthase: hemD (JW3776).
  Uroporphyrinogen III <=> Precorrin 2. 2 S-Adenosyl-L-methionine + Uroporphyrinogen III <=> 2 S-Adenosyl-L-homocysteine + Precorrin 2 (R03194, EC 2.1.1.107). Catalysed by uroporphyrin-III C-methyltransferase / precorrin-2 dehydrogenase / sirohydrochlorin ferrochelatase: cysG (JW3331); uroporphyrin-III C-methyltransferase: hemX (JW3775).
  Precorrin 2 <=> Sirohydrochlorin. Precorrin 2 + NAD+ <=> Sirohydrochlorin + NADH + H+ (R03947, EC 1.3.1.76). Catalysed by uroporphyrin-III C-methyltransferase / precorrin-2 dehydrogenase / sirohydrochlorin ferrochelatase: cysG.
  Isocitrate <=> Glyoxylate. Isocitrate <=> Succinate + Glyoxylate (R00479, EC 4.1.3.1). Catalysed by isocitrate/methylisocitrate lyase: aceA.
  3-Phospho-D-glycerate <=> 3-Phosphonooxypyruvate. 3-Phospho-D-glycerate + NAD+ <=> 3-Phosphonooxypyruvate + NADH + H+ (R01513, EC 1.1.1.95). Catalysed by D-3-phosphoglycerate dehydrogenase / 2-oxoglutarate reductase: serA (JW2880).
  Glycerone phosphate <=> Methylglyoxal. Glycerone phosphate <=> Methylglyoxal + Orthophosphate (R01016, EC 4.2.3.3). Catalysed by methylglyoxal synthase: mgsA (JW5129).
  D-Ribose 5-phosphate <=> 5-Phospho-alpha-D-ribose 1-diphosphate. ATP + D-Ribose 5-phosphate <=> AMP + 5-Phospho-alpha-D-ribose 1-diphosphate (R01049, EC 2.7.6.1). Catalysed by ribose-phosphate pyrophosphokinase: prsA (JW1198).
  L-Serine <=> O-Acetyl-L-serine. L-Serine + Acetyl-CoA <=> O-Acetyl-L-serine + CoA (R00586, EC 2.3.1.30). Catalysed by serine O-acetyltransferase: cysE (JW3582).
  Hydrogen sulfide + O-Acetyl-L-serine <=> Acetate + L-Cysteine. O-Acetyl-L-serine + Hydrogen sulfide <=> L-Cysteine + Acetate (R00897, EC 2.5.1.47). Catalysed by cysteine synthase: cysK (JW2407).
  L-Serine <=> 5,10-Methylenetetrahydromethanopterin. L-Serine + 5,6,7,8-Tetrahydromethanopterin <=> 5,10-Methylenetetrahydromethanopterin + Glycine + H2O (R09099, EC 2.1.2.1). Catalysed by glycine hydroxymethyltransferase: glyA.
  2-Phospho-D-glycerate <=> 3-Phospho-D-glycerate (R01518, EC 5.4.2.11, 5.4.2.12). Catalysed by 2,3-bisphosphoglycerate-dependent phosphoglycerate mutase: gpmA (JW0738); 2,3-bisphosphoglycerate-independent phosphoglycerate mutase: gpmI (JW3587); 2,3-bisphosphoglycerate-dependent phosphoglycerate mutase: ytjC (JW4358).
  alpha-D-Glucose 6-phosphate <=> beta-D-Fructose 6-phosphate (R02740, EC 5.3.1.9). Catalysed by glucose-6-phosphate isomerase: pgi.
  4-Hydroxybenzoate <=> Phenol. 4-Hydroxybenzoate <=> Phenol + CO2 (R01238, EC 4.1.1.61). Catalysed by flavin prenyltransferase: ubiX (JW2308).
  Formate <=> CO2. Formate + NAD+ <=> H+ + CO2 + NADH (R00519, EC 1.17.1.9). Catalysed by formate dehydrogenase major subunit: fdoG (JW3865); formate dehydrogenase iron-sulfur subunit: fdoH (JW3864); formate dehydrogenase subunit gamma: fdoI (JW3863).
  S-(Hydroxymethyl)glutathione <=> S-Formylglutathione. S-(Hydroxymethyl)glutathione + NAD+ <=> S-Formylglutathione + NADH + H+ (R06983, EC 1.1.1.284). Catalysed by S-(hydroxymethyl)glutathione dehydrogenase / alcohol dehydrogenase: frmA (JW0347).
  S-Formylglutathione <=> Formate. S-Formylglutathione + H2O <=> Formate + Glutathione (R00527, EC 3.1.2.12). Catalysed by S-formylglutathione hydrolase: frmB (JW0346), yeiG (JW2141).
  D-Gluconic acid <=> 6-Phospho-D-gluconate. ATP + D-Gluconic acid <=> ADP + 6-Phospho-D-gluconate (R01737, EC 2.7.1.12). Catalysed by gluconokinase: gntK (JW3400), idnK (JW4225).
  D-Gluconic acid <=> 2-Keto-D-gluconic acid. D-Gluconic acid + NADP+ <=> 2-Keto-D-gluconic acid + NADPH + H+ (R01739, EC 1.1.1.215). Catalysed by glyoxylate/hydroxypyruvate/2-ketogluconate reductase: tiaE.
  2-Dehydro-3-deoxy-D-gluconate <=> (4S)-4,6-Dihydroxy-2,5-dioxohexanoate. 2-Dehydro-3-deoxy-D-gluconate + NAD+ <=> (4S)-4,6-Dihydroxy-2,5-dioxohexanoate + NADH + H+ (R01542, EC 1.1.1.127). Catalysed by 2-dehydro-3-deoxy-D-gluconate 5-dehydrogenase: kduD (JW2810).
  L-Aspartate 4-semialdehyde <=> (2S,4S)-4-Hydroxy-2,3,4,5-tetrahydrodipicolinate. L-Aspartate 4-semialdehyde + Pyruvate <=> (2S,4S)-4-Hydroxy-2,3,4,5-tetrahydrodipicolinate + H2O (R10147, EC 4.3.3.7). Catalysed by 4-hydroxy-tetrahydrodipicolinate synthase: dapA (JW2463).
  3-Hydroxypimeloyl-CoA <=> 3-Oxopimeloyl-CoA. 3-Hydroxypimeloyl-CoA + NAD+ <=> 3-Oxopimeloyl-CoA + NADH + H+ (R05305, EC 1.1.1.35). Catalysed by 3-hydroxyacyl-CoA dehydrogenase / enoyl-CoA hydratase / 3-hydroxybutyryl-CoA epimerase: yfcX; 3-hydroxyacyl-CoA dehydrogenase / enoyl-CoA hydratase / 3-hydroxybutyryl-CoA epimerase / enoyl-CoA isomerase: fadB.
  3-Oxopimeloyl-CoA <=> Glutaryl-CoA. 3-Oxopimeloyl-CoA + CoA <=> Glutaryl-CoA + Acetyl-CoA (R05586, EC 2.3.1.16). Catalysed by acetyl-CoA acyltransferase: yfcY, fadA.
  Xanthine <=> Urate. Xanthine + NAD+ + H2O <=> Urate + NADH + H+ (R02103, EC 1.17.1.4). Catalysed by xanthine dehydrogenase molybdenum-binding subunit: xdhA (JW5462); xanthine dehydrogenase YagR molybdenum-binding subunit: yagR (JW0278); xanthine dehydrogenase YagS FAD-binding subunit: yagS (JW0279); xanthine dehydrogenase FAD-binding subunit: xdhB (JW2835); xanthine dehydrogenase iron-sulfur-binding subunit: xdhC (JW2836); xanthine dehydrogenase YagT iron-sulfur-binding subunit: yagT (JW0280).
  5-Hydroxyisourate <=> 5-Hydroxy-2-oxo-4-ureido-2,5-dihydro-1H-imidazole-5-carboxylate. 5-Hydroxyisourate + H2O <=> 5-Hydroxy-2-oxo-4-ureido-2,5-dihydro-1H-imidazole-5-carboxylate (R06601, EC 3.5.2.17). Catalysed by 5-hydroxyisourate hydrolase: yedX (JW1953).
  (S)-Allantoin <=> Allantoate. (S)-Allantoin + H2O <=> Allantoate (R02425, EC 3.5.2.5). Catalysed by allantoinase: allB (JW0500).
  Ammonia <=> L-Glutamine. ATP + L-Glutamate + Ammonia <=> ADP + Orthophosphate + L-Glutamine (R00253, EC 6.3.1.2). Catalysed by glutamine synthetase: glnA (JW3841).
  (S)-Ureidoglycolate <=> Oxalureate. (S)-Ureidoglycolate + NAD+ <=> Oxalureate + NADH + H+ (R02935, EC 1.1.1.350). Catalysed by ureidoglycolate dehydrogenase (NAD+): allD (JW0505).
  (S)-Ureidoglycolate <=> Oxalureate. (S)-Ureidoglycolate + NADP+ <=> Oxalureate + NADPH + H+ (R02936, EC 1.1.1.154). Catalysed by ureidoglycolate dehydrogenase (NAD+): allD.
  Allantoate <=> (S)-Ureidoglycine. Allantoate + H2O <=> (S)-Ureidoglycine + Ammonia + CO2 (R02423, EC 3.5.3.9). Catalysed by allantoate deiminase: allC (JW0504).
  (S)-Ureidoglycine <=> (S)-Ureidoglycolate. (S)-Ureidoglycine + H2O <=> (S)-Ureidoglycolate + Ammonia (R05554, EC 3.5.3.26). Catalysed by (S)-ureidoglycine aminohydrolase: ylbA (JW0503).
  Dimethyl sulfide <=> Dimethyl sulfoxide. Dimethyl sulfide + Menaquinone + H2O <=> Dimethyl sulfoxide + Menaquinol (R09501, EC 1.8.5.3). Catalysed by anaerobic dimethyl sulfoxide reductase subunit A: dmsA (JW5118); anaerobic dimethyl sulfoxide reductase subunit B: dmsB (JW0878); anaerobic dimethyl sulfoxide reductase subunit C: dmsC (JW0879).
  3'-Phosphoadenylyl sulfate <=> Adenylyl sulfate. 3'-Phosphoadenylyl sulfate + H2O <=> Adenylyl sulfate + Orthophosphate (R00508, EC 3.1.3.7). Catalysed by 3'(2'), 5'-bisphosphate nucleotidase: cysQ (JW4172).
  O-Succinyl-L-homoserine + Hydrogen sulfide <=> L-Homocysteine + Succinate (R01288, EC 2.5.1.48). Catalysed by cystathionine gamma-synthase: metB (JW3910).
  Thiosulfate <=> Sulfite. Thiosulfate + Cyanide ion <=> Sulfite + Thiocyanate (R01931, EC 2.8.1.1). Catalysed by thiosulfate/3-mercaptopyruvate sulfurtransferase: sseA (JW2505); thiosulfate sulfurtransferase: glpE (JW3388); thiosulfate sulfurtransferase: pspE (JW1301).
  Thiosulfate <=> Hydrogen sulfide. Thiosulfate + Menaquinol <=> Sulfite + Hydrogen sulfide + Menaquinone (R10149, EC 1.8.5.5). Catalysed by thiosulfate reductase cytochrome b subunit: ydhU (JW1660).
  Carbamoyl phosphate <=> Ammonia + CO2. ATP + Ammonia + HCO3- <=> ADP + Carbamoyl phosphate + H2O (R00150, EC 2.7.2.2). Catalysed by carbamate kinase: yahI (JW0315), ybcF (JW0510), yqeA (JW2842).
  D-Glucose 1-phosphate <=> UDP-glucose. UTP + D-Glucose 1-phosphate <=> Diphosphate + UDP-glucose (R00289, EC 2.7.7.9). Catalysed by UTP--glucose-1-phosphate uridylyltransferase: galU (JW1224), galF (JW2027).
  UDP-glucose <=> UDP-glucuronate. UDP-glucose + H2O + 2 NAD+ <=> UDP-glucuronate + 2 NADH + 2 H+ (R00286, EC 1.1.1.22). Catalysed by UDPglucose 6-dehydrogenase: ugd (JW2010).
  O-Phospho-L-serine <=> L-Serine. O-Phospho-L-serine + H2O <=> L-Serine + Orthophosphate (R00582, EC 3.1.3.3). Catalysed by phosphoserine phosphatase: serB (JW4351).
  (R)-Lactate <=> Pyruvate. (R)-Lactate + NAD+ <=> Pyruvate + NADH + H+ (R00704, EC 1.1.1.28). Catalysed by D-lactate dehydrogenase (quinone): dld (JW2121); D-lactate dehydrogenase: ldhA (JW1375).
  Ethanol <=> Acetaldehyde. Ethanol + NADP+ <=> Acetaldehyde + NADPH + H+ (R00746, EC 1.1.1.2). Catalysed by alcohol/geraniol dehydrogenase (NADP+): yjgB (JW5761); alcohol dehydrogenase (NADP+): yahK (JW0317).
  Ethanol <=> Acetaldehyde. Ethanol + NAD+ <=> Acetaldehyde + NADH + H+ (R00754, EC 1.1.1.1). Catalysed by S-(hydroxymethyl)glutathione dehydrogenase / alcohol dehydrogenase: frmA; alcohol dehydrogenase: eutG (JW2437); acetaldehyde dehydrogenase / alcohol dehydrogenase: adhE; alcohol dehydrogenase, propanol-preferring: adhP (JW1474); alcohol dehydrogenase: yiaY (JW5648).
  D-Fructose 1-phosphate <=> Glycerone phosphate. D-Fructose 1-phosphate <=> Glycerone phosphate + D-Glyceraldehyde (R02568, EC 4.1.2.13). Catalysed by fructose-bisphosphate aldolase, class II: fbaA; fructose-bisphosphate aldolase, class I: fbaB.
  D-Glucose 1-phosphate <=> alpha-D-Glucose. D-Glucose 1-phosphate + H2O <=> alpha-D-Glucose + Orthophosphate (R00947, EC 3.1.3.10). Catalysed by glucose-1-phosphatase: agp (JW0987); glucose-1-phosphatase: yihX (JW5566).
  alpha-D-Glucose <=> beta-D-Glucose (R01602, EC 5.1.3.3). Catalysed by aldose 1-epimerase: galM (JW0739), yihR (JW3850).
  beta-D-Glucose <=> beta-D-Glucose 6-phosphate. ATP + beta-D-Glucose <=> ADP + beta-D-Glucose 6-phosphate (R01600, EC 2.7.1.2). Catalysed by glucokinase: glk (JW2385).
  alpha-D-Glucose <=> alpha-D-Glucose 6-phosphate. ATP + alpha-D-Glucose <=> ADP + alpha-D-Glucose 6-phosphate (R01786, EC 2.7.1.2). Catalysed by glucokinase: glk.
  D-Glucose 1-phosphate <=> alpha-D-Glucose 6-phosphate (R00959, EC 5.4.2.2). Catalysed by phosphoglucomutase: pgm (JW0675).
  Butanal <=> Butanoyl-CoA. Butanal + CoA + NAD+ <=> Butanoyl-CoA + NADH + H+ (R01172, EC 1.2.1.10). Catalysed by acetaldehyde dehydrogenase / alcohol dehydrogenase: adhE; acetaldehyde dehydrogenase: mhpF.
  Benzoyl phosphate <=> Benzoate. Benzoyl phosphate + H2O <=> Benzoate + Orthophosphate (R01421, EC 3.6.1.7). Catalysed by acylphosphatase: yccX (JW5131).
  D-Glucuronate <=> D-Fructuronate (R01482, EC 5.3.1.12). Catalysed by glucuronate isomerase: uxaC.
  Pyridoxine <=> Pyridoxal. Pyridoxine + NADP+ <=> Pyridoxal + NADPH + H+ (R01708, EC 1.1.1.65). Catalysed by pyridoxine 4-dehydrogenase: ydbC (JW1403).
  Pyridoxamine <=> Pyridoxal. Pyridoxamine + H2O + Oxygen <=> Pyridoxal + Ammonia + Hydrogen peroxide (R01710, EC 1.4.3.5). Catalysed by pyridoxamine 5'-phosphate oxidase: pdxH (JW1630).
  Pyridoxine <=> Pyridoxal. Pyridoxine + Oxygen <=> Pyridoxal + Hydrogen peroxide (R01711, EC 1.4.3.5). Catalysed by pyridoxamine 5'-phosphate oxidase: pdxH.
  L-Homoserine <=> O-Phospho-L-homoserine. ATP + L-Homoserine <=> ADP + O-Phospho-L-homoserine (R01771, EC 2.7.1.39). Catalysed by homoserine kinase: thrB (JW0002).
  O-Phospho-L-homoserine <=> L-Threonine. O-Phospho-L-homoserine + H2O <=> L-Threonine + Orthophosphate (R01466, EC 4.2.3.1). Catalysed by threonine synthase: thrC (JW0003).
  L-Threonine <=> Glycine. L-Threonine <=> Glycine + Acetaldehyde (R00751, EC 4.1.2.48). Catalysed by threonine aldolase: ltaE (JW0854).
  L-Homoserine <=> L-Aspartate 4-semialdehyde. L-Homoserine + NAD+ <=> L-Aspartate 4-semialdehyde + NADH + H+ (R01773, EC 1.1.1.3). Catalysed by bifunctional aspartokinase / homoserine dehydrogenase 1: thrA; bifunctional aspartokinase / homoserine dehydrogenase 2: metL.
  L-Homoserine <=> L-Aspartate 4-semialdehyde. L-Homoserine + NADP+ <=> L-Aspartate 4-semialdehyde + NADPH + H+ (R01775, EC 1.1.1.3). Catalysed by bifunctional aspartokinase / homoserine dehydrogenase 1: thrA; bifunctional aspartokinase / homoserine dehydrogenase 2: metL.
  L-Homoserine <=> O-Succinyl-L-homoserine. Succinyl-CoA + L-Homoserine <=> CoA + O-Succinyl-L-homoserine (R01777, EC 2.3.1.46). Catalysed by homoserine O-succinyltransferase/O-acetyltransferase: metA (JW3973).
  Pectin <=> Pectate. Pectin + n H2O <=> n Methanol + Pectate (R02362, EC 3.1.1.11). Catalysed by pectinesterase: ybhC (JW0755).
  L-Rhamnose <=> L-Rhamnulose (R02437, EC 5.3.1.14). Catalysed by L-rhamnose isomerase: rhaA (JW5561).
  L-Rhamnulose <=> L-Rhamnulose 1-phosphate. ATP + L-Rhamnulose <=> ADP + L-Rhamnulose 1-phosphate (R03014, EC 2.7.1.5). Catalysed by rhamnulokinase: rhaB (JW3875).
  L-Rhamnulose 1-phosphate <=> (S)-Lactaldehyde + Glycerone phosphate. L-Rhamnulose 1-phosphate <=> Glycerone phosphate + (S)-Lactaldehyde (R02263, EC 4.1.2.19). Catalysed by rhamnulose-1-phosphate aldolase: rhaD (JW3873).
  (S)-Lactaldehyde <=> (S)-Lactate. (S)-Lactaldehyde + NAD+ + H2O <=> (S)-Lactate + NADH + H+ (R01446, EC 1.2.1.22). Catalysed by lactaldehyde dehydrogenase / glycolaldehyde dehydrogenase: aldA.
  L-Rhamnonate <=> 2-Dehydro-3-deoxy-L-rhamnonate. L-Rhamnonate <=> 2-Dehydro-3-deoxy-L-rhamnonate + H2O (R03774, EC 4.2.1.90). Catalysed by L-rhamnonate dehydratase: yfaW (JW2241).
  2-Dehydro-3-deoxy-L-rhamnonate <=> (S)-Lactaldehyde. 2-Dehydro-3-deoxy-L-rhamnonate <=> (S)-Lactaldehyde + Pyruvate (R02261, EC 4.1.2.53). Catalysed by 2-dehydro-3-deoxy-L-rhamnonate aldolase: yfaU (JW2239).
  D-Mannonate <=> D-Fructuronate. D-Mannonate + NAD+ <=> D-Fructuronate + NADH + H+ (R02454, EC 1.1.1.57). Catalysed by fructuronate reductase: ydfI (JW1535), uxuB (JW4286).
  Trimethylamine N-oxide <=> Trimethylamine. Trimethylamine + 2 Ferricytochrome c + H2O <=> Trimethylamine N-oxide + 2 Ferrocytochrome c + 2 H+ (R02560, EC 1.7.2.3). Catalysed by trimethylamine-N-oxide reductase (cytochrome c): torA (JW0982); trimethylamine-N-oxide reductase (cytochrome c): torZ (JW1861).
  N-Succinyl-LL-2,6-diaminoheptanedioate <=> LL-2,6-Diaminoheptanedioate. N-Succinyl-LL-2,6-diaminoheptanedioate + H2O <=> Succinate + LL-2,6-Diaminoheptanedioate (R02734, EC 3.5.1.18). Catalysed by succinyl-diaminopimelate desuccinylase: dapE (JW2456).
  LL-2,6-Diaminoheptanedioate <=> meso-2,6-Diaminoheptanedioate (R02735, EC 5.1.1.7). Catalysed by diaminopimelate epimerase: dapF (JW5592).
  meso-2,6-Diaminoheptanedioate <=> L-Lysine. meso-2,6-Diaminoheptanedioate <=> L-Lysine + CO2 (R00451, EC 4.1.1.20). Catalysed by diaminopimelate decarboxylase: lysA (JW2806).
  Oxamate + Carbamoyl phosphate <=> Oxalureate. Carbamoyl phosphate + Oxamate <=> Orthophosphate + Oxalureate (R02937, EC 2.1.3.5). Catalysed by oxamate carbamoyltransferase subunit AllF: fdrA (JW0506).
  L-Fucose <=> L-Fuculose (R03163, EC 5.3.1.25, 5.3.1.3). Catalysed by L-fucose/D-arabinose isomerase: fucI (JW2773).
  L-Fuculose <=> L-Fuculose 1-phosphate. ATP + L-Fuculose <=> ADP + L-Fuculose 1-phosphate (R03241, EC 2.7.1.51). Catalysed by L-fuculokinase: fucK (JW2774).
  L-Fuculose 1-phosphate <=> (S)-Lactaldehyde + Glycerone phosphate. L-Fuculose 1-phosphate <=> Glycerone phosphate + (S)-Lactaldehyde (R02262, EC 4.1.2.17). Catalysed by L-fuculose-phosphate aldolase: fucA (JW2771).
  D-Fructose <=> D-Fructose 1-phosphate. Protein N(pi)-phospho-L-histidine + D-Fructose <=> Protein histidine + D-Fructose 1-phosphate (R03232, EC 2.7.1.202). Catalysed by fructose PTS system EIIBC or EIIC component: fruA (JW2154).
  D-Allose <=> D-Allose 6-phosphate. ATP + D-Allose <=> ADP + D-Allose 6-phosphate (R03576, EC 2.7.1.55). Catalysed by allose kinase: alsK (JW5724).
  D-Allose 6-phosphate <=> D-Allulose 6-phosphate (R09030, EC 5.3.1.6). Catalysed by ribose 5-phosphate isomerase B: rpiB.
  D-Allulose 6-phosphate <=> D-Fructose 6-phosphate (R09031, EC 5.1.3.-). Catalysed by D-allulose-6-phosphate 3-epimerase: alsE (JW4046).
  Geraniol <=> Geranial. Geraniol + NADP+ <=> Geranial + NADPH + H+ (R03581, EC 1.1.1.183). Catalysed by alcohol/geraniol dehydrogenase (NADP+): yjgB.
  7-Methyl-3-oxo-6-octenoyl-CoA <=> 5-Methylhex-4-enoyl-CoA + Acetyl-CoA. 7-Methyl-3-oxo-6-octenoyl-CoA + CoA <=> 5-Methylhex-4-enoyl-CoA + Acetyl-CoA (R08091, EC 2.3.1.16). Catalysed by acetyl-CoA acyltransferase: yfcY, fadA.
  (2E)-5-Methylhexa-2,4-dienoyl-CoA <=> 3-Hydroxy-5-methylhex-4-enoyl-CoA. (2E)-5-Methylhexa-2,4-dienoyl-CoA + H2O <=> 3-Hydroxy-5-methylhex-4-enoyl-CoA (R08093, EC 4.2.1.17). Catalysed by enoyl-CoA hydratase: paaF; 3-hydroxyacyl-CoA dehydrogenase / enoyl-CoA hydratase / 3-hydroxybutyryl-CoA epimerase: yfcX; 3-hydroxyacyl-CoA dehydrogenase / enoyl-CoA hydratase / 3-hydroxybutyryl-CoA epimerase / enoyl-CoA isomerase: fadB.
  3-Hydroxy-5-methylhex-4-enoyl-CoA <=> 5-Methyl-3-oxo-4-hexenoyl-CoA. 3-Hydroxy-5-methylhex-4-enoyl-CoA + NAD+ <=> 5-Methyl-3-oxo-4-hexenoyl-CoA + NADH + H+ (R08094, EC 1.1.1.35). Catalysed by 3-hydroxyacyl-CoA dehydrogenase / enoyl-CoA hydratase / 3-hydroxybutyryl-CoA epimerase: yfcX; 3-hydroxyacyl-CoA dehydrogenase / enoyl-CoA hydratase / 3-hydroxybutyryl-CoA epimerase / enoyl-CoA isomerase: fadB.
  5-Methyl-3-oxo-4-hexenoyl-CoA <=> 3-Methylcrotonyl-CoA. 5-Methyl-3-oxo-4-hexenoyl-CoA + CoA <=> 3-Methylcrotonyl-CoA + Acetyl-CoA (R08095, EC 2.3.1.16). Catalysed by acetyl-CoA acyltransferase: yfcY, fadA.
  O-Phospho-L-serine <=> 3-Phosphonooxypyruvate. O-Phospho-L-serine + 2-Oxoglutarate <=> 3-Phosphonooxypyruvate + L-Glutamate (R04173, EC 2.6.1.52). Catalysed by phosphoserine aminotransferase: serC (JW0890).
  2,3,4,5-Tetrahydrodipicolinate <=> (2S,4S)-4-Hydroxy-2,3,4,5-tetrahydrodipicolinate. 2,3,4,5-Tetrahydrodipicolinate + NAD+ + H2O <=> (2S,4S)-4-Hydroxy-2,3,4,5-tetrahydrodipicolinate + NADH + H+ (R04198, EC 1.17.1.8). Catalysed by 4-hydroxy-tetrahydrodipicolinate reductase: dapB (JW0029).
  2,3,4,5-Tetrahydrodipicolinate <=> (2S,4S)-4-Hydroxy-2,3,4,5-tetrahydrodipicolinate. 2,3,4,5-Tetrahydrodipicolinate + NADP+ + H2O <=> (2S,4S)-4-Hydroxy-2,3,4,5-tetrahydrodipicolinate + NADPH + H+ (R04199, EC 1.17.1.8). Catalysed by 4-hydroxy-tetrahydrodipicolinate reductase: dapB.
  Protoanemonin <=> cis-Acetylacrylate. Protoanemonin + H2O <=> cis-Acetylacrylate (R05510, EC 3.1.1.45). Catalysed by carboxymethylenebutenolidase: ysgA (JW5853).
  2,3,4,5-Tetrahydrodipicolinate <=> N-Succinyl-2-L-amino-6-oxoheptanedioate. Succinyl-CoA + 2,3,4,5-Tetrahydrodipicolinate + H2O <=> CoA + N-Succinyl-2-L-amino-6-oxoheptanedioate (R04365, EC 2.3.1.117). Catalysed by 2,3,4,5-tetrahydropyridine-2,6-dicarboxylate N-succinyltransferase: dapD (JW0161).
  N-Succinyl-LL-2,6-diaminoheptanedioate <=> N-Succinyl-2-L-amino-6-oxoheptanedioate. N-Succinyl-LL-2,6-diaminoheptanedioate + 2-Oxoglutarate <=> N-Succinyl-2-L-amino-6-oxoheptanedioate + L-Glutamate (R04475, EC 2.6.1.17). Catalysed by acetylornithine/N-succinyldiaminopimelate aminotransferase: argD (JW3322).
  cis-4-Carboxymethylenebut-2-en-4-olide <=> 2-Maleylacetate. cis-4-Carboxymethylenebut-2-en-4-olide + H2O <=> 2-Maleylacetate (R03893, EC 3.1.1.45). Catalysed by carboxymethylenebutenolidase: ysgA.
  trans-3-Chloro-2-propene-1-ol <=> trans-3-Chloroallyl aldehyde. trans-3-Chloro-2-propene-1-ol + NAD+ <=> trans-3-Chloroallyl aldehyde + NADH + H+ (R05233, EC 1.1.1.1). Catalysed by S-(hydroxymethyl)glutathione dehydrogenase / alcohol dehydrogenase: frmA; acetaldehyde dehydrogenase / alcohol dehydrogenase: adhE; alcohol dehydrogenase, propanol-preferring: adhP; alcohol dehydrogenase: yiaY.
  cis-3-Chloro-2-propene-1-ol <=> cis-3-Chloroallyl aldehyde. cis-3-Chloro-2-propene-1-ol + NAD+ <=> cis-3-Chloroallyl aldehyde + NADH + H+ (R05234, EC 1.1.1.1). Catalysed by S-(hydroxymethyl)glutathione dehydrogenase / alcohol dehydrogenase: frmA; acetaldehyde dehydrogenase / alcohol dehydrogenase: adhE; alcohol dehydrogenase, propanol-preferring: adhP; alcohol dehydrogenase: yiaY.
  Phenylacetaldehyde <=> Phenylacetic acid. Phenylacetaldehyde + NAD+ + H2O <=> Phenylacetic acid + NADH + H+ (R02536, EC 1.2.1.39). Catalysed by phenylacetaldehyde dehydrogenase: feaB (JW1380).
  Benzoylacetyl-CoA <=> Benzoyl-CoA. Benzoylacetyl-CoA + CoA <=> Benzoyl-CoA + Acetyl-CoA (R05506, EC 2.3.1.16). Catalysed by acetyl-CoA acyltransferase: yfcY, fadA.
  3-(2,3-Dihydroxyphenyl)propanoate <=> 2-Hydroxy-6-oxonona-2,4-diene-1,9-dioate. 3-(2,3-Dihydroxyphenyl)propanoate + Oxygen <=> 2-Hydroxy-6-oxonona-2,4-diene-1,9-dioate (R04376, EC 1.13.11.16). Catalysed by 2,3-dihydroxyphenylpropionate 1,2-dioxygenase: mhpB.
  3-(3-Hydroxyphenyl)propanoic acid <=> 3-(2,3-Dihydroxyphenyl)propanoate. 3-(3-Hydroxyphenyl)propanoic acid + Oxygen + NADH + H+ <=> 3-(2,3-Dihydroxyphenyl)propanoate + H2O + NAD+ (R06786, EC 1.14.13.127). Catalysed by 3-(3-hydroxy-phenyl)propionate hydroxylase: mhpA.
  Phenylpropanoate <=> cis-3-(Carboxy-ethyl)-3,5-cyclo-hexadiene-1,2-diol. Phenylpropanoate + Oxygen + NADH + H+ <=> cis-3-(Carboxy-ethyl)-3,5-cyclo-hexadiene-1,2-diol + NAD+ (R06782, EC 1.14.12.19). Catalysed by 3-phenylpropionate/trans-cinnamate dioxygenase ferredoxin reductase component: hcaD; 3-phenylpropionate/trans-cinnamate dioxygenase subunit alpha: hcaE; 3-phenylpropionate/trans-cinnamate dioxygenase subunit beta: hcaF; 3-phenylpropionate/trans-cinnamate dioxygenase ferredoxin component: hcaC.
  cis-3-(Carboxy-ethyl)-3,5-cyclo-hexadiene-1,2-diol <=> 3-(2,3-Dihydroxyphenyl)propanoate. cis-3-(Carboxy-ethyl)-3,5-cyclo-hexadiene-1,2-diol + NAD+ <=> 3-(2,3-Dihydroxyphenyl)propanoate + NADH + H+ (R06784, EC 1.3.1.87). Catalysed by 2,3-dihydroxy-2,3-dihydrophenylpropionate dehydrogenase: hcaB.
  cis-2-Chloro-4-carboxymethylenebut-2-en-1,4-olide <=> 2-Chloromaleylacetate. cis-2-Chloro-4-carboxymethylenebut-2-en-1,4-olide + H2O <=> 2-Chloromaleylacetate (R05511, EC 3.1.1.45). Catalysed by carboxymethylenebutenolidase: ysgA.
  trans-4-Carboxymethylenebut-2-en-4-olide <=> 2-Maleylacetate. trans-4-Carboxymethylenebut-2-en-4-olide + H2O <=> 2-Maleylacetate (R06838, EC 3.1.1.45). Catalysed by carboxymethylenebutenolidase: ysgA.
  D-Mannonate <=> 2-Dehydro-3-deoxy-D-gluconate. D-Mannonate <=> 2-Dehydro-3-deoxy-D-gluconate + H2O (R05606, EC 4.2.1.8). Catalysed by mannonate dehydratase: uxuA (JW4285); mannonate dehydratase: rspA (JW1573).
  2,5-Dichloro-carboxymethylenebut-2-en-4-olide <=> 2,5-Dichloro-4-oxohex-2-enedioate. 2,5-Dichloro-carboxymethylenebut-2-en-4-olide + H2O <=> 2,5-Dichloro-4-oxohex-2-enedioate (R06835, EC 3.1.1.45). Catalysed by carboxymethylenebutenolidase: ysgA.
  1-Hydroxymethylnaphthalene <=> 1-Naphthaldehyde. 1-Hydroxymethylnaphthalene + NAD+ <=> 1-Naphthaldehyde + NADH + H+ (R06917, EC 1.1.1.1). Catalysed by S-(hydroxymethyl)glutathione dehydrogenase / alcohol dehydrogenase: frmA; acetaldehyde dehydrogenase / alcohol dehydrogenase: adhE; alcohol dehydrogenase, propanol-preferring: adhP; alcohol dehydrogenase: yiaY.
  (2-Naphthyl)methanol <=> 2-Naphthaldehyde. (2-Naphthyl)methanol + NAD+ <=> 2-Naphthaldehyde + NADH + H+ (R06927, EC 1.1.1.1). Catalysed by S-(hydroxymethyl)glutathione dehydrogenase / alcohol dehydrogenase: frmA; acetaldehyde dehydrogenase / alcohol dehydrogenase: adhE; alcohol dehydrogenase, propanol-preferring: adhP; alcohol dehydrogenase: yiaY.
  3-Hydroxy-5-oxohexanoate <=> 3-Hydroxy-5-oxohexanoyl-CoA. 3-Hydroxy-5-oxohexanoate + Acetyl-CoA <=> 3-Hydroxy-5-oxohexanoyl-CoA + Acetate (R07832, EC 2.8.3.8). Catalysed by acetate CoA/acetoacetate CoA-transferase alpha subunit: atoD (JW2215); acetate CoA/acetoacetate CoA-transferase beta subunit: atoA (JW2216); acetate CoA-transferase: ydiF (JW1684).
  Trinitrotoluene <=> 4-Hydroxylamino-2,6-dinitrotoluene. Trinitrotoluene + 2 NADPH + 2 H+ <=> 4-Hydroxylamino-2,6-dinitrotoluene + 2 NADP+ + H2O (R08014, EC 1.-.-.-). Catalysed by nitroreductase: nfsA (JW0835); nitroreductase / dihydropteridine reductase: nfnB (JW0567); N-ethylmaleimide reductase: nemA (JW1642).
  2,4-Diamino-6-nitrotoluene <=> 2,4-Diamino-6-hydroxylaminotoluene (R08034, EC 1.12.99.6). Catalysed by hydrogenase large subunit: hyaB (JW0955), hybC (JW2962); hydrogenase small subunit: hyaA (JW0954), hybO (JW2965).
  Trinitrotoluene <=> 4-Hydroxylamino-2,6-dinitrotoluene. Trinitrotoluene + 2 NADH + 2 H+ <=> 4-Hydroxylamino-2,6-dinitrotoluene + 2 NAD+ + H2O (R08017, EC 1.-.-.-). Catalysed by nitroreductase: nfsA; nitroreductase / dihydropteridine reductase: nfnB; N-ethylmaleimide reductase: nemA.
  Trinitrotoluene <=> 2-Hydroxylamino-4,6-dinitrotoluene. Trinitrotoluene + 2 NADH + 2 H+ <=> 2-Hydroxylamino-4,6-dinitrotoluene + 2 NAD+ + H2O (R08042, EC 1.-.-.-). Catalysed by nitroreductase: nfsA; nitroreductase / dihydropteridine reductase: nfnB; N-ethylmaleimide reductase: nemA.
  Nerol <=> cis-Citral. Nerol + NADP+ <=> cis-Citral + NADPH + H+ (R08083, EC 1.1.1.183). Catalysed by alcohol/geraniol dehydrogenase (NADP+): yjgB.
  5-Fluoromuconolactone <=> 2-Maleylacetate. 5-Fluoromuconolactone + H2O <=> 2-Maleylacetate + Hydrofluoric acid (R08120, EC 3.1.1.45). Catalysed by carboxymethylenebutenolidase: ysgA.
  4-Fluoromuconolactone <=> 2-Maleylacetate. 4-Fluoromuconolactone + H2O <=> 2-Maleylacetate + Hydrofluoric acid (R08121, EC 3.1.1.45). Catalysed by carboxymethylenebutenolidase: ysgA.
  2,3,5-Trichlorodienelactone <=> 2,3,5-Trichloromaleylacetate. 2,3,5-Trichlorodienelactone + H2O <=> 2,3,5-Trichloromaleylacetate (R09136, EC 3.1.1.45). Catalysed by carboxymethylenebutenolidase: ysgA.
  3-Chloro-2-methyldienelactone <=> 3-Chloro-2-methylmaleylacetate. 3-Chloro-2-methyldienelactone + H2O <=> 3-Chloro-2-methylmaleylacetate (R09220, EC 3.1.1.45). Catalysed by carboxymethylenebutenolidase: ysgA.
  2-Chloro-5-methyl-cis-dienelactone <=> 2-Chloro-5-methylmaleylacetate. 2-Chloro-5-methyl-cis-dienelactone + H2O <=> 2-Chloro-5-methylmaleylacetate (R09222, EC 3.1.1.45). Catalysed by carboxymethylenebutenolidase: ysgA.
  (R)-Lactate <=> Methylglyoxal. (R)-Lactate <=> Methylglyoxal + H2O (R09796, EC 4.2.1.130). Catalysed by D-lactate dehydratase / protein deglycase: hchA (JW1950).
  Methanesulfonic acid <=> Sulfite. Methanesulfonic acid + Reduced FMN + Oxygen <=> FMN + Sulfite + H2O + Formaldehyde (R10206, EC 1.14.14.34, 1.14.14.5). Catalysed by FMN reductase: ssuE (JW0920); alkanesulfonate monooxygenase: ssuD (JW0918).
  3,24-Dioxocholest-4-en-26-oyl-CoA <=> 3-Oxochol-4-en-24-oyl-CoA. 3,24-Dioxocholest-4-en-26-oyl-CoA + CoA <=> 3-Oxochol-4-en-24-oyl-CoA + Propanoyl-CoA (R13467, EC 2.3.1.16). Catalysed by acetyl-CoA acyltransferase: yfcY, fadA.
  3,22-Dioxochol-4-en-24-oyl-CoA <=> 3-Oxopregnene-20-carboxyl-CoA. 3,22-Dioxochol-4-en-24-oyl-CoA + CoA <=> 3-Oxopregnene-20-carboxyl-CoA + Acetyl-CoA (R13471, EC 2.3.1.16). Catalysed by acetyl-CoA acyltransferase: yfcY, fadA.
  3-[(3aS,4S,5R,7aS)-5-Hydroxy-7a-methyl-1-oxooctahydro-1H-inden-4-yl]-3-oxopropanoyl-CoA <=> (3aS,4S,5R,7aS)-5-Hydroxy-7a-methyl-1-oxooctahydro-1H-indene-4-carboxyl-CoA + Acetyl-CoA. 3-[(3aS,4S,5R,7aS)-5-Hydroxy-7a-methyl-1-oxooctahydro-1H-inden-4-yl]-3-oxopropanoyl-CoA + CoA <=> (3aS,4S,5R,7aS)-5-Hydroxy-7a-methyl-1-oxooctahydro-1H-indene-4-carboxyl-CoA + Acetyl-CoA (R13479, EC 2.3.1.16). Catalysed by acetyl-CoA acyltransferase: yfcY, fadA.
  9-Carboxy-6-methyl-3,7-dioxononanoyl-CoA <=> 7-Carboxy-4-methyl-5-oxoheptanoyl-CoA. 9-Carboxy-6-methyl-3,7-dioxononanoyl-CoA + CoA <=> 7-Carboxy-4-methyl-5-oxoheptanoyl-CoA + Acetyl-CoA (R13483, EC 2.3.1.16). Catalysed by acetyl-CoA acyltransferase: yfcY, fadA.

[Other genes on the map]
  kduI (JW2811): predicted 5-keto 4-deoxyuronate isomerase [K01815; EC 5.3.1.17]
  fucU (JW2775): L-fucose mutarotase [K02431; EC 5.1.3.29]
  torC (JW0981): trimethylamine N-oxide (TMAO) reductase I, cytochrome c-type subunit [K03532]
  torD (JW0983): chaperone involved in maturation of TorA subunit of trimethylamine N-oxide reductase system I [K03533]
  fdx (JW2509): [2Fe-2S] ferredoxin [K04755]
  torY (JW1862): TMAO reductase III (TorYZ), cytochrome c-type subunit [K07821]

This pathway is Microbial metabolism in diverse environments - Escherichia coli K-12 W3110.
KEGG pathway ecj01120

[Modules complete in this genome]
  Pentose phosphate pathway (Pentose phosphate cycle) (M00004)
  Pentose phosphate pathway, oxidative phase, glucose-6P => ribulose-5P (M00006)
  Pentose phosphate pathway, non-oxidative phase, fructose-6P => ribose-5P (M00007)
  Entner-Doudoroff pathway, glucose-6P => glyceraldehyde-3P + pyruvate (M00008)
  Assimilatory sulfate reduction, sulfate => H2S (M00176)
  Trans-cinnamate degradation, trans-cinnamate => acetyl-CoA (M00545)
  Ascorbate degradation, ascorbate => D-xylulose-5P (M00550)
  Dissimilatory nitrate reduction, nitrate => ammonia (M00530)
  Galacturonate degradation, bacteria, galacturonate => pyruvate + glyceraldehyde-3P (M00631)
  Phosphate acetyltransferase-acetate kinase pathway, acetyl-CoA => acetate (M00579)
  CAM (Crassulacean acid metabolism), dark (M00168)
  Phenylacetate degradation, phenylaxetate => acetyl-CoA/succinyl-CoA (M00878)
  Lysine degradation, bacteria, L-lysine => succinate (M00956)
  Methylcitrate cycle (M00982)

[Related pathways]
  Glycolysis / Gluconeogenesis; Citrate cycle (TCA cycle); Pentose phosphate pathway; Pentose and glucuronate interconversions; Fructose and mannose metabolism; Ascorbate and aldarate metabolism; Purine metabolism; Glycine, serine and threonine metabolism; Lysine biosynthesis; Lysine degradation; Tyrosine metabolism; Phenylalanine metabolism; Chlorocyclohexane and chlorobenzene degradation; Benzoate degradation; Fluorobenzoate degradation; Phosphonate and phosphinate metabolism; Inositol phosphate metabolism; Pyruvate metabolism; Dioxin degradation; Xylene degradation; Toluene degradation; Chloroalkane and chloroalkene degradation; Naphthalene degradation; Aminobenzoate degradation; Glyoxylate and dicarboxylate metabolism; Nitrotoluene degradation; Methane metabolism; Carbon fixation by Calvin cycle; Other carbon fixation pathways; Vitamin B6 metabolism; Nicotinate and nicotinamide metabolism; Pinene, camphor and geraniol degradation; Nitrogen metabolism; Sulfur metabolism; Caprolactam degradation; Steroid degradation
